A KEGG organism pathway
Organism: Chlamydia trachomatis E/C599 (Prokaryotes > Bacteria > Chlamydiota > Chlamydia)
Derived from the reference map by orthology, which does not show that the pathway is active here.

Reactions:
- Phenol => 4-Hydroxybenzoate. 4-Hydroxybenzoate <=> Phenol + CO2 (R01238, EC 4.1.1.61). Catalysed by flavin prenyltransferase: EC599_2221.

Name of this pathway: Degradation of aromatic compounds - Chlamydia trachomatis E/C599
KEGG pathway ctec01220
Class: Pathway map

Microorganisms are known to be capable of degrading diverse chemical substances including man-made chemicals in the environment that are mostly aromatic compounds. This diagram illustrates combination patterns of reaction modules for biodegradation of aromatic compounds, consisting of three main types of ring dihydroxylation modules, followed by meta- or ortho-cleavage modules, together with an optional preprocessing module for converting methyl group to carboxyl group on the aromatic ring.
